A KEGG organism pathway
Organism: Idiomarina loihiensis L2TR (Prokaryotes > Bacteria > other Gammaproteobacteria > Idiomarina)
Derived from the reference map by orthology, which does not show that the pathway is active here.

## Reactions
* O-1-Alk-1-enyl-2-acyl-sn-glycero-3-phosphoethanolamine => 1-(1-Alkenyl)-sn-glycero-3-phosphoethanolamine. O-1-Alk-1-enyl-2-acyl-sn-glycero-3-phosphoethanolamine + H2O <=> 1-(1-Alkenyl)-sn-glycero-3-phosphoethanolamine + Carboxylate (R07379, EC 3.1.1.4). Catalysed by phospholipase A1/A2: IL2489.
* O-1-Alk-1-enyl-2-acyl-sn-glycero-3-phosphoethanolamine => 1-Alkenyl-2-acylglycerol. O-1-Alk-1-enyl-2-acyl-sn-glycero-3-phosphoethanolamine + H2O <=> 1-Alkenyl-2-acylglycerol + Ethanolamine phosphate (R07381, EC 3.1.4.3). Catalysed by phospholipase C: plcC (IL2595).
* 1-Radyl-2-acyl-sn-glycero-3-phosphocholine => 1-Organyl-2-lyso-sn-glycero-3-phosphocholine. 1-Radyl-2-acyl-sn-glycero-3-phosphocholine + H2O <=> 1-Organyl-2-lyso-sn-glycero-3-phosphocholine + Carboxylate (R07387, EC 3.1.1.4). Catalysed by phospholipase A1/A2: IL2489.

The pathway described above: Ether lipid metabolism - Idiomarina loihiensis L2TR
KEGG pathway ilo00565
Class: Metabolism > Lipid metabolism
